A KEGG organism pathway
Organism: Streptococcus thermophilus ASCC 1275 (Prokaryotes > Bacteria > Bacilli > Streptococcus)
Derived from the reference map by orthology, which does not show that the pathway is active here.
Only part of this genome's gene assignments is listed here.

Reactions
2-Oxoadipate => Glutaryl-CoA. 2-Oxoadipate + CoA + NAD+ <=> Glutaryl-CoA + CO2 + NADH + H+ (R01933, EC 1.2.1.-). Catalysed by dihydrolipoyl dehydrogenase: T303_06180.

The pathway described above: Tryptophan metabolism - Streptococcus thermophilus ASCC 1275
KEGG pathway sthe00380
Class: Metabolism > Amino acid metabolism
